Methane metabolism - Escherichia coli K-12 DH10B
KEGG pathway ecd00680
Organism: Escherichia coli K-12 DH10B (Prokaryotes > Bacteria > Enterobacteria > Escherichia)
The steps and any description are KEGG's general ones. This genome's genes are matched to them by orthology.
Class: Metabolism > Energy metabolism

Methane is metabolized principally by methanotrophs and methanogens in the global carbon cycle. Methanotrophs consume methane as the only source of carbon, while methanogens produce methane as a metabolic byproduct. Methylotrophs, which are microorganisms that can obtain energy for growth by oxidizing one-carbon compounds, such as methanol and methane, are situated between methanotrophs and methanogens. Methanogens can obtain energy for growth by converting a limited number of substrates to methane under anaerobic conditions. Three types of methanogenic pathways are known: CO2 to methane, methanol to methane, and acetate to methane. Methanogens use 2-mercaptoethanesulfonate (CoM; coenzyme M) as the terminal methyl carrier in methanogenesis and have four enzymes for CoM biosynthesis. Coenzyme B-Coenzyme M heterodisulfide reductase (Hdr), requiring for the final reaction steps of methanogenic pathway, is divided into two types: cytoplasmic HdrABC in most methanogens and membrane-bound HdrED in Methanosarcina species. In methanotrophs and methyltrophs methane is oxidized to form formaldehyde, which is at the diverging point for further oxidation to CO2 for energy source and assimilation for biosynthesis. There are three pathways that convert formaldehyde to C2 or C3 compounds: serine pathway, ribulose monophosphate pathway, and xylulose monophosphate pathway. The first two pathways are found in prokaryotes and the third is found in yeast. As a special case of methylotrophs, various amines can be used as carbon sources in trimethylamine metabolism.

Serine biosynthesis, glycerate-3P => serine (module M00020, complete in this genome)
(1) 3-Phospho-D-glycerate => 3-Phosphonooxypyruvate. 3-Phospho-D-glycerate + NAD+ <=> 3-Phosphonooxypyruvate + NADH + H+ (R01513, EC 1.1.1.95). Catalysed by D-3-phosphoglycerate dehydrogenase / 2-oxoglutarate reductase: serA (ECDH10B_3088).
(2) 3-Phosphonooxypyruvate => O-Phospho-L-serine. O-Phospho-L-serine + 2-Oxoglutarate <=> 3-Phosphonooxypyruvate + L-Glutamate (R04173, EC 2.6.1.52). Catalysed by phosphoserine aminotransferase: serC (ECDH10B_0977).
(3) O-Phospho-L-serine => L-Serine. O-Phospho-L-serine + H2O <=> L-Serine + Orthophosphate (R00582, EC 3.1.3.3). Catalysed by phosphoserine phosphatase: serB (ECDH10B_4546).

Formaldehyde assimilation, xylulose monophosphate pathway (module M00344, partly present)
(1) Formaldehyde => Glycerone. Reaction R01440. No gene is listed for this step.
(2) Glycerone => Glycerone phosphate. Reaction R01011. No gene is listed for this step.
(3) Glycerone phosphate <=> D-Fructose 1,6-bisphosphate. D-Fructose 1,6-bisphosphate <=> Glycerone phosphate + D-Glyceraldehyde 3-phosphate (R01068, EC 4.1.2.13). Catalysed by fructose-bisphosphate aldolase, class II: fbaA (ECDH10B_3100); fructose-bisphosphate aldolase, class I: fbaB (ECDH10B_2250).
(4) D-Fructose 1,6-bisphosphate => D-Fructose 6-phosphate. D-Fructose 1,6-bisphosphate + H2O <=> D-Fructose 6-phosphate + Orthophosphate (R00762, EC 3.1.3.11). Catalysed by fructose-1,6-bisphosphatase II: yggF (ECDH10B_3105), glpX (ECDH10B_4114); fructose-1,6-bisphosphatase I: fbp (ECDH10B_4427).

Further reactions
* Glycine => L-Serine. 5,10-Methylenetetrahydrofolate + Glycine + H2O <=> Tetrahydrofolate + L-Serine (R00945, EC 2.1.2.1). Catalysed by glycine hydroxymethyltransferase: glyA (ECDH10B_2718).
* 2-Phospho-D-glycerate <=> Phosphoenolpyruvate. 2-Phospho-D-glycerate <=> Phosphoenolpyruvate + H2O (R00658, EC 4.2.1.11). Catalysed by enolase 1/2/3: eno (ECDH10B_2946).
* Phosphoenolpyruvate => Oxaloacetate. Orthophosphate + Oxaloacetate <=> H2O + Phosphoenolpyruvate + CO2 (R00345, EC 4.1.1.31). Catalysed by phosphoenolpyruvate carboxylase: ppc (ECDH10B_4144).
* Oxaloacetate => (S)-Malate. (S)-Malate + NAD+ <=> Oxaloacetate + NADH + H+ (R00342, EC 1.1.1.37). Catalysed by malate dehydrogenase: mdh (ECDH10B_3413).
* Acetate <=> Acetyl phosphate. ATP + Acetate <=> ADP + Acetyl phosphate (R00315, EC 2.7.2.1). Catalysed by acetate kinase: ackA (ECDH10B_2458).
* Acetyl phosphate <=> Acetyl-CoA. Acetyl-CoA + Orthophosphate <=> CoA + Acetyl phosphate (R00230, EC 2.3.1.8). Catalysed by phosphate acetyltransferase: pta (ECDH10B_2459).
* Acetate <=> Acetyl-CoA. ATP + Acetate + CoA <=> AMP + Diphosphate + Acetyl-CoA (R00235, EC 6.2.1.1). Catalysed by acetyl-CoA synthetase: acs (ECDH10B_4259).
* (2R)-3-Sulfolactate => 3-Sulfopyruvate. (2R)-3-Sulfolactate + NAD+ <=> 3-Sulfopyruvate + NADH + H+ (R07136, EC 1.1.1.37). Catalysed by malate dehydrogenase: mdh.
* D-Fructose 6-phosphate => D-Fructose 1,6-bisphosphate. ATP + D-Fructose 6-phosphate <=> ADP + D-Fructose 1,6-bisphosphate (R00756, EC 2.7.1.11). Catalysed by 6-phosphofructokinase 1: pfkA (ECDH10B_4105); 6-phosphofructokinase 2: pfkB (ECDH10B_1861).
* L-Serine => 5,10-Methylenetetrahydromethanopterin. L-Serine + 5,6,7,8-Tetrahydromethanopterin <=> 5,10-Methylenetetrahydromethanopterin + Glycine + H2O (R09099, EC 2.1.2.1). Catalysed by glycine hydroxymethyltransferase: glyA.
* 2-Phospho-D-glycerate <=> 3-Phospho-D-glycerate (R01518, EC 5.4.2.11, 5.4.2.12). Catalysed by 2,3-bisphosphoglycerate-dependent phosphoglycerate mutase: gpmA (ECDH10B_0822); 2,3-bisphosphoglycerate-independent phosphoglycerate mutase: gpmI (ECDH10B_3794); 2,3-bisphosphoglycerate-dependent phosphoglycerate mutase: ytjC (ECDH10B_4553).
* Formate => CO2. Formate + NAD+ <=> H+ + CO2 + NADH (R00519, EC 1.17.1.9). Catalysed by formate dehydrogenase major subunit: fdoG (ECDH10B_4084); formate dehydrogenase iron-sulfur subunit: fdoH (ECDH10B_4083); formate dehydrogenase subunit gamma: fdoI (ECDH10B_4082).
* CO2 => Formate. CO2 + Hydrogen <=> Formate (R12754, EC 1.17.98.5). Catalysed by formate dehydrogenase (hydrogenase) / hydrogen-dependent carbon dioxide reductase: fdhF (ECDH10B_4270).
* Pyruvate => Phosphoenolpyruvate. ATP + Pyruvate + H2O <=> AMP + Phosphoenolpyruvate + Orthophosphate (R00199, EC 2.7.9.2). Catalysed by pyruvate, water dikinase: pps (ECDH10B_1838).
* S-(Hydroxymethyl)glutathione => S-Formylglutathione. S-(Hydroxymethyl)glutathione + NAD+ <=> S-Formylglutathione + NADH + H+ (R06983, EC 1.1.1.284). Catalysed by S-(hydroxymethyl)glutathione dehydrogenase / alcohol dehydrogenase: frmA (ECDH10B_0311).
* S-Formylglutathione => Formate. S-Formylglutathione + H2O <=> Formate + Glutathione (R00527, EC 3.1.2.12). Catalysed by S-formylglutathione hydrolase: frmB (ECDH10B_0310), yeiG (ECDH10B_2311).
* Trimethylamine N-oxide => Trimethylamine. Trimethylamine + 2 Ferricytochrome c + H2O <=> Trimethylamine N-oxide + 2 Ferrocytochrome c + 2 H+ (R02560, EC 1.7.2.3). Catalysed by trimethylamine-N-oxide reductase (cytochrome c): torA (ECDH10B_1069); trimethylamine-N-oxide reductase (cytochrome c): torZ (ECDH10B_2013).

Other genes on the map
* torC (ECDH10B_1068): trimethylamine N-oxide (TMAO) reductase I, cytochrome c-type subunit [K03532]
* torD (ECDH10B_1070): chaperone involved in maturation of TorA subunit of trimethylamine N-oxide reductase system I [K03533]
* torY (ECDH10B_2014): TMAO reductase III (TorYZ), cytochrome c-type subunit [K07821]

Modules complete in this genome
* Serine biosynthesis, glycerate-3P => serine (M00020)
